# De Novo Triacylglycerol Biosynthesis TG(18:1(11Z)/24:1(15Z)/22:2(13Z,16Z)) (SMP0154858)

Organism: Bos taurus
Category: Metabolite Pathway / Metabolic
Propagated by homology from SMP0021912

## Description
A triglyceride (TG, triacylglycerol, TAG, or triacylglyceride) is an ester derived from glycerol and three fatty acids. Triglycerides are the main constituents of body fat in humans and other animals, as well as vegetable fat. They are also present in the blood to enable the bidirectional transference of adipose fat and blood glucose from the liver, and are a major component of human skin oils. (Wikipedia) De novo biosynthesis of triglycerides is also known as the phosphatidic acid pathway, and it is mainly associated with the liver and adipose tissue. All membrane-localized enzymes are coloured dark green in the image. First, dihydroxyacetone phosphate (or glycerone phosphate) from glycolysis is used by the cytosolic enzyme glycerol-3-phosphate dehydrogenase [NAD(+)] to synthesize sn-glycerol 3-phosphate. Second, the mitochondrial outer membrane enzyme glycerol-3-phosphate acyltransferase esterifies an acyl-group to the sn-1 position of sn-glycerol 3-phosphate to form 1-acyl-sn-glycerol 3-phosphate (lysophosphatidic acid or LPA). The next three steps are localized to the endoplasmic reticulum membrane. The enzyme 1-acyl-sn-glycerol-3-phosphate acyltransferase converts LPA into phosphatidic acid (1,2-diacyl-sn-glycerol 3-phosphate) by esterifying an acyl-group to the sn-2 position of the glycerol backbone. Next, magnesium-dependent phosphatidate phosphatase catalyzes the conversion of phosphatidic acid into diacylglycerol. Last, the enzyme diacylglycerol O-acyltransferase synthesizes triacylglycerol from diacylglycerol and a fatty acyl-CoA.

## Reactions among these elements
1. Dihydroxyacetone phosphate + NADH => Glycerol 3-phosphate + NAD; enzyme: Glycerol-3-phosphate dehydrogenase [NAD(+)], cytoplasmic (GPD1)
2. cis-Vaccenoyl-CoA + Glycerol 3-phosphate => Coenzyme A + LysoPA(18:1(11Z)/0:0); enzyme: Glycerol-3-phosphate acyltransferase (GNPAT), glycerol-3-phosphate acyltransferase
3. LysoPA(18:1(11Z)/0:0) + Nervonoyl-CoA => Coenzyme A + PA(18:1(11Z)/24:1(15Z)); enzyme: 1-Acyl-sn-glycerol-3-phosphate acyltransferase (AGPAT1)
4. PA(18:1(11Z)/24:1(15Z)) + Water => DG(18:1(11Z)/24:1(15Z)/0:0) + Phosphate; enzyme: Phosphatidate phosphatase
5. DG(18:1(11Z)/24:1(15Z)/0:0) + Docosadienoyl-CoA => TG(18:1(11Z)/24:1(15Z)/22:2(13Z,16Z)) + Coenzyme A; enzyme: Diacylglycerol O-acyltransferase

## Proteins
Glycerol-3-phosphate dehydrogenase [NAD(+)], cytoplasmic (GPD1, Q5EA88)

## Metabolites
cis-Vaccenoyl-CoA; Coenzyme A; DG(18:1(11Z)/24:1(15Z)/0:0); Dihydroxyacetone phosphate; Docosadienoyl-CoA; Glycerol 3-phosphate; Hydrogen Ion; LysoPA(18:1(11Z)/0:0); NAD; NADH; Nervonoyl-CoA; PA(18:1(11Z)/24:1(15Z)); Phosphate; TG(18:1(11Z)/24:1(15Z)/22:2(13Z,16Z)); Water

## References
PMID 16305752, PMID 16276094, PMID 11860120, PMID 19393038, PMID 11827942, PMID 12077321